One subsystem of AGORA2 Streptococcus pneumoniae NP141, a genome-scale metabolic model of Streptococcus pneumoniae NP141, version 2.01: 10 reactions and 13 genes.

1. 6-phospho-beta-galactosidase, EC 3.2.1.85
   Water + Lactose 6-phosphate ⇌ 6-Phospho-D-galactose + D-glucose  (cytosol)

2. 6-phospho-beta-galactosidase, EC 3.2.1.85
   Water + Lactose 6-phosphate ⇌ 6-Phospho-D-galactose + beta D-glucose  (cytosol)
   Genes: CN74_RS05215

3. galactose-6-phosphate isomerase, EC 5.3.1.26
   6-Phospho-D-galactose ⇌ D-Tagatose 6-phosphate  (cytosol)
   Genes: CN74_RS05250 or CN74_RS05245

4. b-galactosidase, EC 3.2.1.23
   Water + Lactose → D-Galactose + D-glucose  (cytosol)
   Genes: CN74_RS07190 or CN74_RS03470

5. Galactokinase, EC 2.7.1.6
   ATP + D-Galactose → ADP + D-galactopyranose 1-phosphate + proton  (cytosol)
   Genes: CN74_RS11655

6. Galactose-1-Phosphate Uridylyltransferase, EC 2.7.7.10, 2.7.7.64
   D-galactopyranose 1-phosphate + proton + UTP ⇌ Diphosphate + UDP-D-galactose(2-)  (cytosol)
   Genes: CN74_RS11540 or CN74_RS11650

7. UDPglucose 4-Epimerase, EC 5.1.3.2
   UDPglucose ⇌ UDP-D-galactose(2-)  (cytosol)
   Genes: CN74_RS10515 or CN74_RS11720 or CN74_RS11535

8. UDPglucose-Hexose-1-Phosphate Uridylyltransferase, EC 2.7.7.12
   D-galactopyranose 1-phosphate + UDPglucose ⇌ D-Glucose 1-phosphate + UDP-D-galactose(2-)  (cytosol)

9. UTP-Glucose-1-Phosphate Uridylyltransferase, EC 2.7.7.9
   D-Glucose 1-phosphate + proton + UTP ⇌ Diphosphate + UDPglucose  (cytosol)
   Genes: CN74_RS12685

10. Tagatose-bisphosphate aldolase, EC 4.1.2.40
   D-Tagatose 1,6-biphosphate ⇌ Dihydroxyacetone phosphate + Glyceraldehyde 3-phosphate  (cytosol)
   Genes: CN74_RS05235

Subsystem: Galactose metabolism